AGORA 1.03 Lactobacillus hilgardii ATCC 8290: Glycine, serine, alanine, and threonine metabolism
Organism: Lactobacillus hilgardii ATCC 8290
19 reactions and 26 genes.

1. L-2-amino-3-oxobutanoate decarboxylation (spontaneous) (AOBUTDs), EC 1.1.1.381
   L-2-amino-3-oxobutanoic acid + H+ -> ammonioacetone + CO2  (cytosol)

2. aspartate kinase, irreversible (ASPKi)
   L-aspartate(1-) + ATP -> 4-Phospho-L-aspartate + ADP  (cytosol)
   Genes: 525327.3.peg.10 or 525327.3.peg.1086 or 525327.3.peg.1408

3. aspartate-semialdehyde dehydrogenase (ASAD), EC 1.2.1.11
   L-Aspartate 4-semialdehyde + NADP+ + phosphate <-> 4-Phospho-L-aspartate + H+ + NADPH  (cytosol)
   Genes: 525327.3.peg.1415

4. betaine-aldehyde dehydrogenase (BETALDHx), EC 1.2.1.8
   betaine aldehyde + H2O + NAD+ -> glycine betaine + 2 H+ + NADH  (cytosol)
   Genes: 525327.3.peg.971

5. betaine-aldehyde dehydrogenase (BETALDHy), EC 1.2.1.8
   betaine aldehyde + H2O + NADP+ -> glycine betaine + 2 H+ + NADPH  (cytosol)
   Genes: 525327.3.peg.971

6. glycine cleavage complex (GCCb), EC 2.1.2.10
   S-Aminomethyldihydrolipoylprotein + 5,6,7,8-Tetrahydrofolate -> Dihydrolipolprotein + 5,10-Methylenetetrahydrofolate + Ammonium  (cytosol)
   Genes: 525327.3.peg.1162 or 525327.3.peg.1728 or 525327.3.peg.301 or 525327.3.peg.439

7. glycine-cleavage complex (GCCc), EC 1.8.1.4
   Dihydrolipolprotein + NAD+ -> H+ + Lipoylprotein + NADH  (cytosol)
   Genes: 525327.3.peg.1162 or 525327.3.peg.1162 or 525327.3.peg.1728 or 525327.3.peg.1728 or 525327.3.peg.301 or 525327.3.peg.301 or 525327.3.peg.439 or 525327.3.peg.439

8. Glycine Hydroxymethyltransferase, Reversible (GHMT2r), EC 2.1.2.1
   L-serine + 5,6,7,8-Tetrahydrofolate <-> Glycine + H2O + 5,10-Methylenetetrahydrofolate  (cytosol)
   Genes: 525327.3.peg.1147

9. glycerate dehydrogenase (GLYD)
   H+ + 3-hydroxypyruvate + NADH <-> D-glycerate + NAD+  (cytosol)
   Genes: 525327.3.peg.178

10. Glycerate dehydrogenase (NADP) (GLYDy)
   H+ + 3-hydroxypyruvate + NADPH <-> D-glycerate + NADP+  (cytosol)
   Genes: 525327.3.peg.178

11. homoserine dehydrogenase (NADH) (HSDx)
   L-homoserine + NAD+ <-> L-Aspartate 4-semialdehyde + H+ + NADH  (cytosol)
   Genes: 525327.3.peg.11

12. homoserine dehydrogenase (NADPH) (HSDy), EC 1.1.1.3
   L-homoserine + NADP+ <-> L-Aspartate 4-semialdehyde + H+ + NADPH  (cytosol)
   Genes: 525327.3.peg.11

13. homoserine kinase (HSK), EC 2.7.1.39
   ATP + L-homoserine -> ADP + H+ + O-phosphonato-L-homoserine(2-)  (cytosol)
   Genes: 525327.3.peg.13 or 525327.3.peg.2012 or 525327.3.peg.2191

14. Threonine Synthase (THRS), EC 4.2.3.1
   H2O + O-phosphonato-L-homoserine(2-) -> phosphate + L-threonine  (cytosol)
   Genes: 525327.3.peg.12

15. L-Threonine Deaminase (THRD_L), EC 4.3.1.19
   L-threonine -> 2-Oxobutanoate + Ammonium  (cytosol)
   Genes: 525327.3.peg.1786

16. 3-Phospho-D-glycerateNAD+ 2-oxidoreductase (PGCDr)
   3-Phospho-D-glycerate + NAD+ <-> 3-phosphonatooxypyruvate(3-) + H+ + NADH  (cytosol)
   Genes: 525327.3.peg.1093 or 525327.3.peg.1498 or 525327.3.peg.168 or 525327.3.peg.1887 or 525327.3.peg.1912 or 525327.3.peg.274 or 525327.3.peg.829

17. Phosphoserine Transaminase (PSERT), EC 2.6.1.52
   3-phosphonatooxypyruvate(3-) + L-glutamate(1-) -> 2-Oxoglutarate + O-Phospho-L-serine  (cytosol)
   Genes: 525327.3.peg.275

18. Phosphoserine Phosphatase (L-Serine) (PSP_L), EC 3.1.3.3
   H2O + O-Phospho-L-serine -> phosphate + L-serine  (cytosol)

19. d_Serine deaminase (SERD_D), EC 4.3.1.18
   D-serine -> Ammonium + pyruvate  (cytosol)
   Genes: 525327.3.peg.705

Genes: 525327.3.peg.1415, 525327.3.peg.10, 525327.3.peg.1086, 525327.3.peg.1408, 525327.3.peg.971, 525327.3.peg.1162, 525327.3.peg.1728, 525327.3.peg.301, 525327.3.peg.439, 525327.3.peg.1147, 525327.3.peg.178, 525327.3.peg.11, 525327.3.peg.13, 525327.3.peg.2012, 525327.3.peg.2191, 525327.3.peg.1093, 525327.3.peg.1498, 525327.3.peg.168, 525327.3.peg.1887, 525327.3.peg.1912, 525327.3.peg.274, 525327.3.peg.829, 525327.3.peg.275, 525327.3.peg.705, 525327.3.peg.1786, 525327.3.peg.12